Arachidonic acid metabolism in Homo sapiens
Subsystem of Context-specific HBEC model from Recon3D via FASTCORE (MSBIDynamics/HMPV-Host-VBOF), a genome-scale metabolic model of Homo sapiens. It holds 5 reactions and 10 genes.
The model file names no subsystems; reactions are grouped by the subsystem or pathway that their identifiers have in BiGG, VMH, KEGG or MetaCyc, so a group may be only a fragment of its pathway.

1. Glutathione Peroxidase (HMR_0960)
   5-Hydroperoxy-6-trans-8,11,14-cis-eicosatetraenoate + 2 Reduced glutathione → 5(S)-HETE + Oxidized glutathione + H2O  (cytosol)
   Genes: GPX7 or PRDX6 or GPX8 or GPX4 or GPX2 or GPX6 or GPX3 or GPX5 or GPX1

2. Arachidonate:Oxygen 12-Oxidoreductase (HMR_1030)
   Arachidonic acid + O2 → 12-Hydroperoxyeicosa-5,8,10,14-tetraenoate  (extracellular space)
   Genes: ALOX12

3. Glutathione Peroxidase (RE3520E)
   12-Hydroperoxyeicosa-5,8,10,14-tetraenoate ⇌ (5Z,9E,14Z)-(8xi,11R,12S)-11,12-epoxy-8-hydroxyicosa-5,9,14-trienoate  (extracellular space)
   Genes: GPX5 or GPX6 or GPX7 or GPX3

4. Glutathione Peroxidase (HMR_0963)
   5-Hydroperoxy-6-trans-8,11,14-cis-eicosatetraenoate + 2 Reduced glutathione → 5(S)-HETE + Oxidized glutathione + H2O  (mitochondria)
   Genes: GPX7 or PRDX6 or GPX8 or GPX4 or GPX2 or GPX6 or GPX3 or GPX5 or GPX1

5. Arachidonate 12-Lipoxygenase (RE3525M)
   2 5(S)-HETE + O2 → 2 Leukotriene B4(1-)  (mitochondria)